BF_SR_Cellulose (itsamit/BovineGut): Glycerolipid metabolism
Organism: an organism or community that the file does not name
7 reactions and 9 genes.
The model file names no subsystems; reactions are grouped by the subsystem or pathway that their identifiers have in BiGG, VMH, KEGG or MetaCyc, so a group may be only a fragment of its pathway.

reaction | equation | compartment | EC | gene rule | PMID
ATP:glycerol 3-phosphotransferase | ATP + Glycerol <-> ADP + H+ + Glycerol-3-phosphate | c0sr | 2.7.1.30 | fig|6666666.1104745.peg.2674 or fig|6666666.1104745.peg.2679 | -
Glycerol:NAD+ oxidoreductase | NAD + Glycerol <-> NADH + H+ + D-Glyceraldehyde | c0sr | 1.1.1.-, 1.1.1.1, 1.1.1.21 | fig|6666666.1104745.peg.243 | -
Digalactosyl-diacylglycerol galactohydrolase | DGDG + H2O <-> MGDG + Galactose | c0sr | 3.2.1.22 | fig|6666666.1104745.peg.213 | -
ATP:glycerol 3-phosphotransferase | ATP + Glycerol <-> ADP + H+ + Glycerol-3-phosphate | c0bf | 2.7.1.30 | fig|6666666.1032887.peg.3258 | -
Glycerol:NAD+ oxidoreductase | NAD + Glycerol <-> NADH + H+ + D-Glyceraldehyde | c0bf | 1.1.1.-, 1.1.1.1, 1.1.1.21 | fig|6666666.1032887.peg.578 or fig|6666666.1032887.peg.3597 | -
D-Glyceraldehyde:NAD+ oxidoreductase | H2O + NAD + D-Glyceraldehyde -> NADH + 2 H+ + Glycerate | c0bf | 1.2.1.3 | fig|6666666.1032887.peg.4136 | -
Digalactosyl-diacylglycerol galactohydrolase | DGDG + H2O <-> MGDG + Galactose | c0bf | 3.2.1.22 | fig|6666666.1032887.peg.1023 | -